One subsystem of Path2Models BMID000000140998, a genome-scale metabolic model of Borrelia turicatae (strain 91E135): 54 reactions and 47 genes.
The model assigns no subsystems; reactions are grouped by the KEGG pathway of their KEGG reaction, so a group may be only a fragment of its pathway. Arrows are two-way because the pipeline did not curate directions.

reaction | equation | compartment | EC | gene rule | PMID
ATP:pyruvate 2-O-phosphotransferase | pyruvate + ATP ⇌ H(+) + ADP + phosphoenolpyruvate | intracellular | 2.7.1.40 | BT0348 or BT0463 or MetaCyc_GJ88_342_MONOMER | -
GTP:pyruvate 2-O-phosphotransferase | H(+) + pyruvate + GTP ⇌ H(+) + GDP(2-) + phosphoenolpyruvate | intracellular | 2.7.1.40 | BT0348 or BT0463 | -
IMP:L-aspartate ligase (GDP-forming) | H(+) + IMP(2-) + L-aspartate(1-) + GTP ⇌ 2 H(+) + GDP(2-) + N(6)-(1,2-dicarboxylatoethyl)-AMP(4-) + phosphate | intracellular | 6.3.4.4 | BT0421B or MetaCyc_GJ88_415_MONOMER | -
N6-(1,2-dicarboxyethyl)AMP AMP-lyase (fumarate-forming) | AMP + fumarate(2-) ⇌ N(6)-(1,2-dicarboxylatoethyl)-AMP(4-) | intracellular | 4.3.2.2 | BT0421C or MetaCyc_GJ88_416_MONOMER | -
polyribonucleotide:phosphate guanylyltransferase | A 3'-phosphopolynucleotide + phosphate ⇌ GDP(2-) + A 3'-phosphopolynucleotide | intracellular | 2.7.7.8 | BT0805 | -
polyribonucleotide:phosphate adenylyltransferase | A 3'-phosphopolynucleotide + phosphate ⇌ A 3'-phosphopolynucleotide + ADP | intracellular | 2.7.7.8 | BT0805 | -
ATP:polynucleotide adenylyltransferase | ATP + A 3'-phosphopolynucleotide ⇌ diphosphate(3-) + A 3'-phosphopolynucleotide | intracellular | 2.7.7.19, 2.7.7.48, 2.7.7.6 | BT0388 or BT0389 or BT0502 | -
GTP:RNA guanylyltransferase (DNA-directed) | A 3'-phosphopolynucleotide + GTP ⇌ diphosphate(3-) + A 3'-phosphopolynucleotide | intracellular | 2.7.7.48, 2.7.7.6 | BT0388 or BT0389 or BT0502 | -
ATP diphosphate-lyase (cyclizing; 3',5'-cyclic-AMP-forming) | ATP ⇌ diphosphate(3-) + 3',5'-cyclic AMP(1-) | intracellular | 4.6.1.1 | BT0723 or MetaCyc_GJ88_725_MONOMER | -
Deoxyadenosine 5'-triphosphate:DNA deoxynucleotidyltransferase (DNA-directed) | diphosphate(3-) + DNA ⇌ dATP + DNA | intracellular | 2.7.7.7 | BT0438 or BT0455 or BT0461 or BT0548 or BT0579 or BT0765 | -
ATP:dADP phosphotransferase | ATP + dADP ⇌ dATP + ADP | intracellular | 2.7.4.6 | BT0463 or BT0348 or MetaCyc_GJ88_462_MONOMER | -
dATP:pyruvate 2-O-phosphotransferase | pyruvate + dATP ⇌ H(+) + dADP + phosphoenolpyruvate | intracellular | 2.7.1.40 | BT0348 or BT0463 | -
ATP:dAMP phosphotransferase | dADP + ADP ⇌ ATP + dAMP | intracellular | 2.7.4.11, 2.7.4.3 | BT0417 | -
2'-Deoxyadenosine 5'-diphosphate:oxidized-thioredoxin 2'-oxidoreductase | thioredoxin + ADP ⇌ thioredoxin disulfide + H2O + dADP | intracellular | 1.17.4.1 | - | -
2'-Deoxyguanosine 5'-diphosphate:oxidized-thioredoxin 2'-oxidoreductase | thioredoxin + GDP(2-) ⇌ thioredoxin disulfide + H2O + dGDP | intracellular | 1.17.4.1 | - | -
ATP:dGDP phosphotransferase | H(+) + ATP + dGDP ⇌ dGTP(3-) + ADP | intracellular | 2.7.4.6 | BT0463 or BT0348 or MetaCyc_GJ88_462_MONOMER | -
Deoxyguanosine 5'-triphosphate:DNA deoxynucleotidyltransferase (DNA-directed) | diphosphate(3-) + DNA ⇌ dGTP(3-) + DNA | intracellular | 2.7.7.7 | BT0438 or BT0455 or BT0461 or BT0548 or BT0579 or BT0765 | -
2'-Deoxyguanosine 5'-triphosphate diphosphohydrolase | H2O + dGTP(3-) ⇌ H(+) + diphosphate(3-) + dGMP(2-) | intracellular | 3.5.4.25, 3.6.1.-, 3.6.1.19, 3.6.1.23, 3.6.1.55, 3.6.1.56 | BT0247 | -
ATP:deoxyguanosine 5'-phosphotransferase | H(+) + dGMP(2-) + ADP ⇌ ATP + 2'-deoxyguanosine | intracellular | 2.7.1.113, 2.7.1.74 | MetaCyc_GJ88_233_MONOMER | -
AMP:diphosphate phospho-D-ribosyltransferase | adenine + 5-phosphoribosyl diphosphate ⇌ diphosphate(3-) + AMP | intracellular | 2.4.2.7, 2.4.2.8 | BT0777 or MetaCyc_GJ88_781_MONOMER | -
IMP:diphosphate phospho-D-ribosyltransferase | hypoxanthine + 5-phosphoribosyl diphosphate ⇌ diphosphate(3-) + IMP(2-) | intracellular | 2.4.2.8 | BT0421A or MetaCyc_GJ88_414_MONOMER | -
Inosine 5'-triphosphate pyrophosphohydrolase | H2O + ITP(3-) ⇌ H(+) + diphosphate(3-) + IMP(2-) | intracellular | 3.6.1.-, 3.6.1.19, 3.6.1.8 | BT0247 | -
5'-Inosinate phosphoribohydrolase | hypoxanthine + D-ribose 5-phosphate ⇌ IMP(2-) + H2O | intracellular | 3.2.2.12 | BT0421A | -
IMP:NAD+ oxidoreductase | H(+) + NADH(2-) + 5'-xanthylate(2-) ⇌ IMP(2-) + H2O + NAD(+) | intracellular | 1.1.1.205 | - | -
XMP:pyrophosphate phosphoribosyltransferase | 9H-xanthine + 5-phosphoribosyl diphosphate ⇌ diphosphate(3-) + 5'-xanthylate(2-) | intracellular | 2.4.2.22, 2.4.2.8 | BT0421A | -
GMP:diphosphate 5-phospho-alpha-D-ribosyltransferase | guanine + 5-phosphoribosyl diphosphate ⇌ diphosphate(3-) + GMP(3-) | intracellular | 2.4.2.22, 2.4.2.7, 2.4.2.8 | BT0421A or BT0777 or MetaCyc_GJ88_414_MONOMER | -
GTP diphosphohydrolase (diphosphate-forming) | H2O + GTP ⇌ H(+) + diphosphate(3-) + GMP(3-) | intracellular | 3.5.4.25, 3.6.1.19, 3.6.1.55, 3.6.1.8, 3.6.1.9 | BT0247 | -
ATP:GMP phosphotransferase | H(+) + GMP(3-) + ATP ⇌ GDP(2-) + ADP | intracellular | 2.7.4.8 | - | -
ATP:GDP phosphotransferase | H(+) + GTP + ADP ⇌ ATP + GDP(2-) | intracellular | 2.7.4.6, 2.7.4.8 | BT0463 or BT0348 | -
GTP phosphohydrolase | H(+) + H2O + GTP ⇌ H(+) + GDP(2-) + phosphate | intracellular | 3.6.1.15, 3.6.1.3, 3.6.1.5, 3.6.5.-, 3.6.5.1, 3.6.5.2, 3.6.5.3, 3.6.5.4, 3.6.5.5, 3.6.5.6, 3.6.5.n1 | MetaCyc_GJ88_96_MONOMER or MetaCyc_GJ88_785_MONOMER | -
guanosine-3',5'-bis(diphosphate) 3'-diphosphohydrolase | H(+) + guanosine 3',5'-bis(diphosphate) + H2O ⇌ diphosphate(3-) + GDP(2-) | intracellular | 3.1.7.2 | MetaCyc_GJ88_190_MONOMER | -
XTP pyrophosphohydrolase | H(+) + diphosphate(3-) + 5'-xanthylate(2-) ⇌ XTP(3-) + H2O | intracellular | 3.6.1.-, 3.6.1.19 | BT0247 | -
2'-Deoxyinosine-5'-triphosphate pyrophosphohydrolase | dITP + H2O ⇌ H(+) + diphosphate(3-) + dIMP | intracellular | 3.6.1.-, 3.6.1.19 | BT0247 | -
GTP diphosphate-lyase (cyclizing; 3',5'-cyclic-GMP-forming) | diphosphate(3-) + 3',5'-cyclic GMP(1-) ⇌ GTP | intracellular | 4.6.1.1, 4.6.1.2 | BT0723 | -
1-(5'-Phosphoribosyl)-5-amino-4-imidazolecarboxamide:pyrophosphate phosphoribosyltransferase | 5-phosphoribosyl diphosphate + 5-amino-4-imidazolecarboxyamide ⇌ diphosphate(3-) + 5-amino-1-(5-phospho-D-ribosyl)imidazole-4-carboxamide(2-) | intracellular | 2.4.2.7 | BT0777 | -
1-(5'-Phosphoribosyl)-5-amino-4-(N-succinocarboxamide)-imidazole AMP-lyase | (2S)-2-[5-amino-1-(5-O-phosphonato-beta-D-ribosyl)imidazole-4-carboxamido]succinate ⇌ 5-amino-1-(5-phospho-D-ribosyl)imidazole-4-carboxamide(2-) + fumarate(2-) | intracellular | 4.3.2.2 | BT0421C or MetaCyc_GJ88_416_MONOMER | -
Xanthosine-5'-phosphate:L-glutamine amido-ligase (AMP-forming) | H2O + 5'-xanthylate(2-) + ATP + L-glutamine zwitterion ⇌ 2 H(+) + diphosphate(3-) + GMP(3-) + AMP + L-glutamate | intracellular | 6.3.4.1, 6.3.5.2 | - | -
5-phosphoribosylamine:diphosphate phospho-alpha-D-ribosyltransferase (glutamate-amidating) | H2O + L-glutamine zwitterion + 5-phosphoribosyl diphosphate ⇌ diphosphate(3-) + 5-phosphonato-D-ribosylaminium(1-) + L-glutamate | intracellular | 2.4.2.14 | MetaCyc_GJ88_805_MONOMER | -
Xanthosine-5'-phosphate:ammonia ligase (AMP-forming) | 2 H(+) + diphosphate(3-) + GMP(3-) + AMP ⇌ NH4(+) + 5'-xanthylate(2-) + ATP | intracellular | 6.3.4.1, 6.3.5.2 | - | -
ATP:carbamate phosphotransferase | 2 H(+) + carbamoyl phosphate(2-) + ADP ⇌ CO(2) + NH4(+) + ATP | intracellular | 2.7.2.2 | BT0843A or MetaCyc_GJ88_853_MONOMER | -
P1,P4-bis(5'-guanosyl)-tetraphosphate guanylylhydrolase | 2 H(+) + GMP(3-) + GTP ⇌ P(1),P(4)-bis(5'-guanosyl) tetraphosphate(4-) + H2O | intracellular | 3.6.1.17 | MetaCyc_GJ88_369_MONOMER | -
dGTP:pyruvate 2-O-phosphotransferase | pyruvate + dGTP(3-) ⇌ H(+) + dGDP + phosphoenolpyruvate | intracellular | 2.7.1.40 | BT0348 or BT0463 | -
ATP:D-ribose-5-phosphate diphosphotransferase | H(+) + AMP + 5-phosphoribosyl diphosphate ⇌ ATP + D-ribose 5-phosphate | intracellular | 2.7.6.1 | BT0544 or MetaCyc_GJ88_542_MONOMER | -
ATP:ADP phosphatransferase | ATP + ADP ⇌ ATP + ADP | intracellular | 2.4.2.12, 2.7.4.6, 3.6.4.10 | BT0463 or BT0348 | -
ATP:AMP phosphotransferase | AMP + ATP ⇌ 2 ADP | intracellular | 2.7.4.3 | BT0417 or MetaCyc_GJ88_407_MONOMER | -
ATP:IDP phosphotransferase | H(+) + ATP + IDP ⇌ ITP(3-) + ADP | intracellular | 2.7.4.6 | BT0463 | -
ATP:dIDP phosphotransferase | dIDP + ATP ⇌ dITP + ADP | intracellular | 2.7.4.6 | BT0463 | -
ATP phosphohydrolase | H2O + ATP ⇌ H(+) + ADP + phosphate | intracellular | 3.6.3.6 | BT0090 or BT0091 or BT0092 or BT0093 or BT0094 or BT0096 or MetaCyc_GJ88_179_MONOMER or MetaCyc_GJ88_243_MONOMER or MetaCyc_GJ88_338_MONOMER | -
Adenosine:phosphate alpha-D-ribosyltransferase | adenosine + phosphate ⇌ adenine + alpha-D-ribose 1-phosphate(2-) | intracellular | 2.4.2.1, 2.4.2.28 | - | -
guanosine:phosphate alpha-D-ribosyltransferase | guanine + alpha-D-ribose 1-phosphate(2-) ⇌ guanosine + phosphate | intracellular | 2.4.2.1, 2.4.2.15 | - | -
guanosine 3'-diphosphate 5'-triphosphate 5'-phosphohydrolase | 2 H(+) + guanosine 3',5'-bis(diphosphate) + phosphate ⇌ H(+) + guanosine 3'-diphosphate 5'-triphosphate + H2O | intracellular | 3.6.1.11, 3.6.1.40 | - | -
ATP:GTP 3'-diphosphotransferase | H(+) + AMP + guanosine 3'-diphosphate 5'-triphosphate ⇌ ATP + GTP | intracellular | 2.7.6.5 | BT0198 or MetaCyc_GJ88_190_MONOMER | -
Carbamoyl-phosphate:oxamate carbamoyltransferase | oxalurate + phosphate ⇌ carbamoyl phosphate(2-) + oxamate | intracellular | 2.1.3.5 | - | -
(S)-Ureidoglycolate:NADP+ oxidoreductase | H(+) + oxalurate + NADPH ⇌ (-)-ureidoglycolate + NADP(+) | intracellular | 1.1.1.154 | - | -

Subsystem: Purine metabolism